Cardiolipin Biosynthesis CL(i-13:0/a-13:0/a-13:0/i-19:0)[rac] (SMP0408572)

Organism: Mus musculus
Category: Metabolite Pathway / Metabolic

Description
Cardiolipin (CL) is an important component of the inner mitochondrial membrane where it constitutes about 20% of the total lipid composition. It is essential for the optimal function of numerous enzymes that are involved in mitochondrial energy metabolism (Wikipedia). Cardiolipin biosynthesis occurs mainly in the mitochondria, but there also exists an alternative synthesis route for CDP-diacylglycerol that takes place in the endoplasmic reticulum. This second route may supplement this pathway. All membrane-localized enzymes are coloured dark green in the image. First, dihydroxyacetone phosphate (or glycerone phosphate) from glycolysis is used by the cytosolic enzyme glycerol-3-phosphate dehydrogenase [NAD(+)] to synthesize sn-glycerol 3-phosphate. Second, the mitochondrial outer membrane enzyme glycerol-3-phosphate acyltransferase esterifies an acyl-group to the sn-1 position of sn-glycerol 3-phosphate to form 1-acyl-sn-glycerol 3-phosphate (lysophosphatidic acid or LPA). Third, the enzyme 1-acyl-sn-glycerol-3-phosphate acyltransferase converts LPA into phosphatidic acid (PA or 1,2-diacyl-sn-glycerol 3-phosphate) by esterifying an acyl-group to the sn-2 position of the glycerol backbone. PA is then transferred to the inner mitochondrial membrane to continue cardiolipin synthesis. Fourth, magnesium-dependent phosphatidate cytidylyltransferase catalyzes the conversion of PA into CDP-diacylglycerol. Fifth, CDP-diacylglycerol--glycerol-3-phosphate 3-phosphatidyltransferase synthesizes phosphatidylglycerophosphate (PGP). Sixth, phosphatidylglycerophosphatase and protein-tyrosine phosphatase dephosphorylates PGP to form phosphatidylglycerol (PG). Last, cardiolipin synthase catalyzes the synthesis of cardiolipin by transferring a phosphatidyl group from a second CDP-diacylglycerol to PG. It requires a divalent metal cation cofactor.

References
PMID 3027100, PMID 3755721, PMID 3015943, PMID 1721057, PMID 16682971, PMID 16141072